Valine, leucine and isoleucine degradation in an organism or community that the file does not name
Subsystem of model_spneumoniaeR6 (BioSystemsUM/biomeneco), a genome-scale metabolic model of an organism or community that the file does not name. It holds 5 reactions and 2 genes.

1. 2Acetyl-CoA=>CoA+Acetoacetyl-CoA, EC 2.3.1.9
   2 Acetyl-CoA → CoA + Acetoacetyl-CoA  (cytoplasmic)

2. (S)-3-Methyl-2-oxopentanoicacid+L-Glutamate=>L-Isoleucine+2-Oxoglutarate, EC 2.6.1.42
   (S)-3-Methyl-2-oxopentanoic acid + L-Glutamate → 2-Oxoglutarate + L-Isoleucine  (cytoplasmic)
   Genes: ilvE

3. 4-Methyl-2-oxopentanoate+L-Glutamate=>L-Leucine+2-Oxoglutarate, EC 2.6.1.42, 2.6.1.6
   4-Methyl-2-oxopentanoate + L-Glutamate → 2-Oxoglutarate + L-Leucine  (cytoplasmic)
   Genes: ilvE

4. 3-Methyl-2-oxobutanoicacid+L-Glutamate=>L-Valine+2-Oxoglutarate, EC 2.6.1.42, 2.6.1.6
   3-Methyl-2-oxobutanoic acid + L-Glutamate → L-Valine + 2-Oxoglutarate  (cytoplasmic)
   Genes: ilvE

5. EnzymeN6-(dihydrolipoyl)lysine+NAD+<=>EnzymeN6-(lipoyl)lysine+NADH+H+, EC 1.8.1.4
   Enzyme N6-(dihydrolipoyl)lysine + NAD+ ⇌ NADH + H+ + Enzyme N6-(lipoyl)lysine  (cytoplasmic)
   Genes: acoL